Reactions with no subsystem in Yarrowia lipolytica
Subsystem of Genome-scale model of Yarrowia lipolytica W29 (yhong075-sketch/iyali26_gem), a genome-scale metabolic model of Yarrowia lipolytica. It holds 130 reactions and 57 genes.

reaction | equation | compartment | EC | gene rule | PMID
R564: NAD diphosphatase | NAD + H2O => AMP + NMN | peroxisome | 3.6.1.22 | YALI1_F11635g [YALI1F11635g] | -
R569: NAD synthase | ATP + H2O + deamido-NAD(+) + L-glutamine => AMP + diphosphate + NAD + L-glutamate | nucleus | 6.3.5.1 | YALI1_A21156g [YALI1A21156g] | -
R579: nicotinamide-nucleotide adenylyltransferase | ATP + NMN => diphosphate + NAD | nucleus | 2.7.7.1, 2.7.7.18 | COBRAProtein538 [YALI1E30400g] or YALI1_A20611g [YALI1A20611g] | -
R586: nucleoside diphosphatase | H2O + UDP => phosphate + UMP | Golgi apparatus | 3.6.1.42 | YALI1_C25093g [YALI1C25093g] | -
R_NDP7g: Nucleoside-diphosphatase (UDP), Golgi apparatus | UDP + H2O <=> UMP + phosphate + H+_p+1 | Golgi apparatus | 3.1.3.2 | COBRAProtein94 [YALI1E41893g] | -
R602: nucleoside-diphosphatase (GDP), Golgi | GDP + H2O => phosphate + GMP | Golgi apparatus | 3.6.1.42 | YALI1_C25093g [YALI1C25093g] | -
R696: reduced glutathione via ABC system | H2O [cytoplasm] + ATP [cytoplasm] + glutathione [cytoplasm] => phosphate [cytoplasm] + ADP [cytoplasm] + glutathione [vacuole] | several | 7.4.2.10 | COBRAProtein601 [YALI1E30014g] or YALI1_F15961g [YALI1F15961g] | - Closed in the default model.
R707: ribonucleotide reductase | ADP + TRX1 => H2O + dADP + TRX1-disulphide | nucleus | 1.17.4.1 | YALI1_D04261g [YALI1D04261g] or YALI1_F39330g [YALI1F39330g] or YALI1_B05072g [YALI1B05072g] | -
R709: ribonucleotide reductase | TRX1 + CDP => H2O + TRX1-disulphide + dCDP | nucleus | 1.17.4.1 | YALI1_D04261g [YALI1D04261g] or YALI1_F39330g [YALI1F39330g] or YALI1_B05072g [YALI1B05072g] | -
R711: ribonucleotide reductase | TRX1 + GDP => H2O + TRX1-disulphide + dGDP | nucleus | 1.17.4.1 | YALI1_D04261g [YALI1D04261g] or YALI1_F39330g [YALI1F39330g] or YALI1_B05072g [YALI1B05072g] | -
R746: taurcholate via ABC system | H2O [cytoplasm] + ATP [cytoplasm] + taurocholic acid [cytoplasm] => phosphate [cytoplasm] + ADP [cytoplasm] + taurocholic acid [vacuole] | several | - | YALI1_E17258g [YALI1E17258g] | - Closed in the default model.
R750: thiamin diphosphatase | 2 H2O + TDP => 2 phosphate + H+_p+1 + thiamine | extracellular | 3.1.3.2 | YALI1_C09285g [YALI1C09285g] or (YALI1_A12688g [YALI1A12688g] and COBRAProtein92 [YALI1E32054g] and YALI1_E38701g [YALI1E38701g] and COBRAProtein94 [YALI1E41893g] and YALI1_F30289g [YALI1F30289g] and YALI1_F33143g [YALI1F33143g]) | -
R782: UMP kinase | ATP + UMP <=> ADP + UDP | nucleus | 2.7.4.14, 2.7.4.22, 2.7.4.4 | YALI1_F12969g [YALI1F12969g] | -
R789: uridylate kinase (dUMP) | ATP + dUMP <=> ADP + dUDP | nucleus | 2.7.4.9, 2.7.4.13, 2.7.4.14, 2.7.4.4 | YALI1_F12969g [YALI1F12969g] | -
R990: 5-formyltetrahydrofolate:10-formyltetrahydrofolate isomerase | H2O + ATP + 5-formyltetrahydrofolic acid => phosphate + ADP + 10-formyl-THF | cytoplasm | - | - | - Closed in the default model.
R1040: cholestenol delta-isomerase, lumped reaction | oxygen + S-adenosyl-L-methionine + zymosterol => 2 H2O + S-adenosyl-L-homocysteine + ergosta-5,7,22,24(28)-tetraen-3beta-ol + H+_p+1 | cytoplasm | 5.3.3.5 | - | - Closed in the default model.
R669: poylamine oxidase | H2O + oxygen + spermine + H+_p+1 => 3-aminopropanal + hydrogen peroxide + spermidine | cytoplasm | 1.5.3.16 | YALI1_B30275g [YALI1B30275g] | -
R1324: spermidine acetyltransferase | acetyl-CoA + spermidine + 2 H+_p+1 => CoA + N(1)-acetylspermidine | cytoplasm | 2.3.1.57 | - | -
R666: polyamine oxidase | H2O + oxygen + N(1)-acetylspermidine => 3-aminopropanal + hydrogen peroxide + N-acetylputrescine + H+_p+1 | cytoplasm | - | YALI1_B30275g [YALI1B30275g] | -
R777: UDP-glucose:ergosterol glucosyltransferase | UDP-D-glucose + ergosterol + 2 H+_p+1 => UDP + ergosterol 3-beta-D-glucoside | cytoplasm | 2.4.1.-, 2.4.1.173 | COBRAProtein653 [YALI1D23067g] | -
R970: 4-amino-5-hydroxymethyl-2-methylpyrimidine synthetase | 3 H+_p+1 + 5'-phosphoribosyl-5-aminoimidazole => phosphate + 4-amino-5-hydroxymethyl-2-methylpyrimidine + glycolaldehyde | cytoplasm | - | - | -
R1095: diamine transaminase | acetyl-CoA + spermine + 3 H+_p+1 => CoA + N(1)-acetylspermine | cytoplasm | 2.3.1.57 | - | -
R668: poylamine oxidase | H2O + oxygen + N(1)-acetylspermine => 3-aminopropanal + hydrogen peroxide + N(1)-acetylspermidine | cytoplasm | 1.5.3.16 | YALI1_B30275g [YALI1B30275g] | -
R1195: L-2-amino-3-oxobutanoate decarboxylation (spontaneous) | H+_p+1 + L-2-amino-3-oxobutanoate => CO2 + aminoacetone | cytoplasm | 1.1.1.381 | - | -
R1252: methylglyoxal synthase | dihydroxyacetone phosphate + 2 H+_p+1 => phosphate + methylglyoxal | cytoplasm | 4.2.3.3 | - | -
R1304: pyridoxamine phosphatase | H2O + pyridoxamine 5'-phosphate + H+_p+1 => phosphate + pyridoxamine | cytoplasm | - | - | -
R1303: pyridoxamine kinase | ATP + pyridoxamine => ADP + pyridoxamine 5'-phosphate | cytoplasm | 2.7.1.35 | COBRAProtein874 [YALI1A08512g] | -
R1307: pyrimidine phosphatase | H2O + 5-amino-6-(5-phosphoribitylamino)uracil + 2 H+_p+1 => phosphate + 5-amino-6-(D-ribitylamino)uracil | cytoplasm | - | - | -
R1343: thiazole phosphate synthesis (ribose 5-phosphate) | H+_p+1 + L-glycine + L-cysteine + O-acetyl-L-homoserine + ribose-5-phosphate => pyruvate + 3 H2O + ammonium + CO2 + gamma-aminobutyrate + acetate + 4-methyl-5-(2-phosphonooxyethyl)thiazole | cytoplasm | 2.4.2.60 | COBRAProtein875 [YALI1A09553g] | -
R1344: thiazole phosphate synthesis (xylulose 5-phosphate) | H+_p+1 + L-glycine + L-cysteine + O-acetyl-L-homoserine + D-xylulose 5-phosphate => pyruvate + 3 H2O + ammonium + CO2 + gamma-aminobutyrate + acetate + 4-methyl-5-(2-phosphonooxyethyl)thiazole | cytoplasm | - | - | -
R1376: spontaneous 2-amino-3-carboxymuconate-6-semialdehyde to quinolinate | 2-amino-3-carboxymuconate-6-semialdehyde + H+_p+1 => H2O + quinolinate | cytoplasm | - | - | -
R_ALCDH_nadp_hi: ALCDH nadp hi | ethanol + NADP(+)_C21H28N7O17P3 <=> H+_p+1 + NADPH + acetaldehyde | cytoplasm | 1.1.1.1 | COBRAProtein119 [YALI1A15227g] or COBRAProtein122 [YALI1E09329g] or COBRAProtein123 [YALI1E21128g] | -
R_CYST_II: CYST II | 3-phospho-serine + hydrogen sulfide + H+_p+1 <=> L-cysteine + phosphate | cytoplasm | 2.5.1.47 | COBRAProtein257 [YALI1E10364g] | -
newBiom | 17.05 H2O [cytoplasm] + 0.29902 L-glutamate [cytoplasm] + 0.05023 L-methionine [cytoplasm] + 0.04558 AMP [cytoplasm] + 0.00357 dAMP [cytoplasm] + 0.04558 GMP [cytoplasm] + 0.04429 CMP [cytoplasm] + 0.45457 L-alanine [cytoplasm] + 0.10443 L-glutamine [cytoplasm] + 17.05 ATP [cytoplasm] + 0.05953 UMP [cytoplasm] + 0.29476 L-aspartate [cytoplasm] + 0.28772 L-glycine [cytoplasm] + 0.02814 trehalose [cytoplasm] + 0.15922 L-arginine [cytoplasm] + 0.10076 L-asparagine [cytoplasm] + 0.00149 zymosterol [cytoplasm] + 0.18369 L-serine [cytoplasm] + 0.00654 L-cysteine [cytoplasm] + 0.00238 dCMP [cytoplasm] + 0.00238 dGMP [cytoplasm] + 0.00357 dTMP [cytoplasm] + 0.51372 glycogen [cytoplasm] + 0.06569 L-histidine [cytoplasm] + 0.19092 L-isoleucine [cytoplasm] + 0.16318 L-proline [cytoplasm] + 0.18964 L-threonine [cytoplasm] + 0.02814 L-tryptophan [cytoplasm] + 0.29367 L-leucine [cytoplasm] + 0.28356 L-lysine [cytoplasm] + 0.13267 L-phenylalanine [cytoplasm] + 0.01982 sulphate [cytoplasm] + 0.10106 L-tyrosine [cytoplasm] + 0.00069 ergosterol [cytoplasm] + 0.26216 L-valine [cytoplasm] + 1.12434 (1-3)-beta-D-glucan [cytoplasm] + 0.80045 mannan [cytoplasm] + 0.0019 phosphatidyl-L-serine [endosomal membrane] + 0.059 triglyceride [lipid particle] + 0.004777 1-phosphatidyl-1D-myo-inositol [endosomal membrane] + 0.0038 phosphatidylethanolamine [lipid particle] + 0.0057 phosphatidylcholine [lipid particle] + 0.000943 phosphatidate [lipid particle] => 17.05 H+_p+1 [cytoplasm] + 17.05 phosphate [cytoplasm] + 17.05 ADP [cytoplasm] + biomass [cytoplasm] | several | - | - | -
r0210: L-Serine hydro-lyase (adding homocysteine) Glycine, serine and threonine metabolism EC:4.2.1.22 | hydrogen sulfide + H+_p+1 + L-serine <=> L-cysteine + H2O | cytoplasm | 4.2.1.22 | COBRAProtein253 [YALI1E11255g] | -
R2289: L-cysteine transport, cytosol to mitochondrion (ASSUMPTION) | L-cysteine [cytoplasm] => L-cysteine [mitochondria] | several | - | - | -
R2287: lipoyl synthase, mitochondrial (LIP5, lumped sulfur and electron donors) | octanoyl-H-protein (N6-octanoyl-L-lysyl-[GcvH]) + 2 S-adenosyl-L-methionine + 2 L-cysteine + 4 NADPH => dihydrolipoylprotein + 2 L-methionine + 2 5'-deoxyadenosine + 2 L-alanine + 4 NADP(+)_C21H28N7O17P3 | mitochondria | 2.8.1.8 | YALI1E13472g | -
R_MDHy: MDHy | (S)-malate + NADP(+)_C21H28N7O17P3 <=> H+_p+1 + oxaloacetate + NADPH | cytoplasm | 1.1.1.37 | COBRAProtein481 [YALI1E17214g] | -
r0242: Glycerone phosphate phosphohydrolase (alkaline optimum) EC:3.1.3.1 | Dihydroxy-Acetone + phosphate <=> dihydroxyacetone phosphate + H2O + 2 H+_p+1 | cytoplasm | 3.1.3.2 | COBRAProtein94 [YALI1E41893g] | -
R1377: alcohol dehydrogenase, (acetaldehyde to ethanol) | NADH + acetaldehyde => NAD + ethanol | cytoplasm | 1.1.1.1 | COBRAProtein119 [YALI1A15227g] or YALI1_A16292g [YALI1A16292g] or YALI1_D33961g [YALI1D33961g] or COBRAProtein122 [YALI1E09329g] or COBRAProtein123 [YALI1E21128g] | -
R_CAT2p: Catalase A, peroxisomal (ethanol) | ethanol [cytoplasm] + hydrogen peroxide [peroxisome] => acetaldehyde [cytoplasm] + 2 H2O [peroxisome] | several | 1.11.1.6 | COBRAProtein227 [YALI1E40671g] | -
R1043: chorismate pyruvate lyase | chorismate => pyruvate + 4-hydroxybenzoate | cytoplasm | 4.1.3.40 | - | -
R1048: CMP nucleosidase | H2O + CMP => cytosine + ribose-5-phosphate | cytoplasm | 3.2.2.10 | - | -
R804: yUMP synthetase | uracil + ribose-5-phosphate <=> H2O + pseudouridine 5'-phosphate | cytoplasm | 5.4.99.-, 5.4.99.25 | YALI1_F24171g [YALI1F24171g] or YALI1_D33465g [YALI1D33465g] or COBRAProtein679 [YALI1C17932g] | -
R1078: ATP deamination | H2O + ATP => ammonium + ITP | cytoplasm | - | - | -
R1079: dATP deamination | H2O + dATP => 4 H+_p+1 + ammonium + dITP | cytoplasm | - | - | -
R1080: ADP deamination | H2O + ADP => ammonium + IDP | cytoplasm | - | - | -
R1081: dADP deamination | H2O + dADP => 3 H+_p+1 + ammonium + dIDP | cytoplasm | - | - | -
R1097: dihydroneopterin triphosphate pyrophosphatase | H2O + 7,8-dihydroneopterin 3'-triphosphate => diphosphate + 7,8-dihydroneopterin 3'-phosphate | cytoplasm | - | - | -
R1132: fructose-1-phosphate kinase | ATP + D-fructose 1-phosphate => ADP + D-fructose 1,6-bisphosphate | cytoplasm | 2.7.1.11, 2.7.1.56 | - | -
R1154: guanosine kinase | ATP + guanosine => GMP + ADP | cytoplasm | 2.7.1.73 | - | -
R1710: yeast 8 biomass pseudoreaction | 1.1348 (1-6)-beta-D-glucan [endosome] + 59.276 H2O [cytoplasm] + 0.046 AMP [cytoplasm] + 0.0036 dAMP [cytoplasm] + 0.046 GMP [cytoplasm] + 0.0447 CMP [cytoplasm] + 59.276 ATP [cytoplasm] + 0.0599 UMP [cytoplasm] + 0.4588 Ala-tRNA(Ala) [cytoplasm] + 0.0234 trehalose [cytoplasm] + 0.1607 Arg-tRNA(Arg) [cytoplasm] + 0.1017 Asn-tRNA(Asn) [cytoplasm] + 0.2975 Asp-tRNA(Asp) [cytoplasm] + 1e-06 chitin [cytoplasm] + 0.0066 Cys-tRNA(Cys) [cytoplasm] + 0.0024 dCMP [cytoplasm] + 0.0024 dGMP [cytoplasm] + 0.0036 dTMP [cytoplasm] + 0.5185 glycogen [cytoplasm] + 0.1054 Gln-tRNA(Gln) [cytoplasm] + 0.3018 Glu-tRNA(Glu) [cytoplasm] + 0.2904 Gly-tRNA(Gly) [cytoplasm] + 0.0663 His-tRNA(His) [cytoplasm] + 0.1927 Ile-tRNA(Ile) [cytoplasm] + 0.2964 Leu-tRNA(Leu) [cytoplasm] + 0.2862 Lys-tRNA(Lys) [cytoplasm] + 0.0507 Met-tRNA(Met) [cytoplasm] + 0.1339 Phe-tRNA(Phe) [cytoplasm] + 0.1647 Pro-tRNA(Pro) [cytoplasm] + 0.00099 riboflavin [cytoplasm] + 0.1854 Ser-tRNA(Ser) [cytoplasm] + 0.02 sulphate [cytoplasm] + 0.1914 Thr-tRNA(Thr) [cytoplasm] + 0.0284 Trp-tRNA(Trp) [cytoplasm] + 0.102 Tyr-tRNA(Tyr) [cytoplasm] + 0.2646 Val-tRNA(Val) [cytoplasm] + 1.1348 (1-3)-beta-D-glucan [cytoplasm] + 0.8079 mannan [cytoplasm] + lipid [cytoplasm] + 1e-06 heme a [cytoplasm] => 59.305 H+_p+1 [cytoplasm] + 58.7 phosphate [cytoplasm] + 59.276 ADP [cytoplasm] + 0.4588 tRNA(Ala) [cytoplasm] + 0.1607 tRNA(Arg) [cytoplasm] + 0.1017 tRNA(Asn) [cytoplasm] + 0.2975 tRNA(Asp) [cytoplasm] + 0.0066 tRNA(Cys) [cytoplasm] + 0.1054 tRNA(Gln) [cytoplasm] + 0.3018 tRNA(Glu) [cytoplasm] + 0.2904 tRNA(Gly) [cytoplasm] + 0.0663 tRNA(His) [cytoplasm] + 0.1927 tRNA(Ile) [cytoplasm] + 0.2964 tRNA(Leu) [cytoplasm] + 0.2862 tRNA(Lys) [cytoplasm] + 0.0507 tRNA(Met) [cytoplasm] + 0.1339 tRNA(Phe) [cytoplasm] + 0.1647 tRNA(Pro) [cytoplasm] + 0.1854 tRNA(Ser) [cytoplasm] + 0.1914 tRNA(Thr) [cytoplasm] + 0.0284 tRNA(Trp) [cytoplasm] + 0.102 tRNA(Tyr) [cytoplasm] + 0.2646 tRNA(Val) [cytoplasm] + biomass [cytoplasm] | several | - | - | - Closed in the default model.
biomass_C | 23.09 H2O [cytoplasm] + 0.055401 AMP [cytoplasm] + 0.01007 dAMP [cytoplasm] + 0.050871 GMP [cytoplasm] + 0.05721 CMP [cytoplasm] + 23.09 ATP [cytoplasm] + 0.059363 UMP [cytoplasm] + 0.003029 zymosterol [cytoplasm] + 0.868358 chitin [cytoplasm] + 0.010436 dCMP [cytoplasm] + 0.009226 dGMP [cytoplasm] + 0.010353 dTMP [cytoplasm] + 0.02 sulphate [cytoplasm] + 0.035251 ergosterol [cytoplasm] + 0.943397 (1-3)-beta-D-glucan [cytoplasm] + 0.235849 mannan [cytoplasm] + 3.5e-05 phosphatidyl-L-serine [endosomal membrane] + 0.000234 triglyceride [lipid particle] + 7.5e-05 1-phosphatidyl-1D-myo-inositol [endosomal membrane] + 0.000237 phosphatidylethanolamine [lipid particle] + 0.000346 phosphatidylcholine [lipid particle] + 5.8e-05 phosphatidate [lipid particle] + 0.172773 Protein-incorporated L-valine_C5H11NO2 requirement (experimental B split) [cytoplasm] + 0.567939 Protein-incorporated L-alanine_C3H7NO2 requirement (experimental B split) [cytoplasm] + 0.125563 Protein-incorporated L-arginine_C6H14N4O2 requirement (experimental B split) [cytoplasm] + 0.186498 Protein-incorporated L-asparagine_C4H8N2O3 requirement (experimental B split) [cytoplasm] + 0.186531 Protein-incorporated L-aspartate_C4H7NO4 requirement (experimental B split) [cytoplasm] + 0.003632 Protein-incorporated L-cysteine_C3H7NO2S requirement (experimental B split) [cytoplasm] + 0.243866 Protein-incorporated L-glutamine_C5H10N2O3 requirement (experimental B split) [cytoplasm] + 0.243904 Protein-incorporated L-glutamate_C5H9NO4 requirement (experimental B split) [cytoplasm] + 0.509943 Protein-incorporated L-glycine_C2H5NO2 requirement (experimental B split) [cytoplasm] + 0.053881 Protein-incorporated L-histidine_C6H9N3O2 requirement (experimental B split) [cytoplasm] + 0.090566 Protein-incorporated L-isoleucine_C6H13NO2 requirement (experimental B split) [cytoplasm] + 0.19455 Protein-incorporated L-leucine_C6H13NO2 requirement (experimental B split) [cytoplasm] + 0.275005 Protein-incorporated L-lysine_C6H14N2O2 requirement (experimental B split) [cytoplasm] + 0.044232 Protein-incorporated L-methionine_C5H11NO2S requirement (experimental B split) [cytoplasm] + 0.082571 Protein-incorporated L-phenylalanine_C9H11NO2 requirement (experimental B split) [cytoplasm] + 0.206372 Protein-incorporated L-proline_C5H9NO2 requirement (experimental B split) [cytoplasm] + 0.284699 Protein-incorporated L-serine_C3H7NO3 requirement (experimental B split) [cytoplasm] + 0.210543 Protein-incorporated L-threonine_C4H9NO3 requirement (experimental B split) [cytoplasm] + 0.002154 Protein-incorporated L-tryptophan_C11H12N2O2 requirement (experimental B split) [cytoplasm] + 0.041282 Protein-incorporated L-tyrosine_C9H11NO3 requirement (experimental B split) [cytoplasm] + 0.0001 ubiquinone-9 [mitochondria] + 1.2e-06 TDP [cytoplasm] + 1e-06 heme a [cytoplasm] + 3.04e-05 iron_Fe [cytoplasm] + 1e-05 lipoylprotein [mitochondria] + 1e-05 lipoyl-E2 (N6-lipoyl-L-lysyl-[Lat1/Kgd2]) [mitochondria] + 0.00265 NAD [cytoplasm] + 0.00057 NADP(+)_C21H28N7O17P3 [cytoplasm] + 6.34e-05 THF [cytoplasm] + 1e-05 FAD [cytoplasm] + 0.00019 CoA [cytoplasm] + 0.00099 riboflavin [cytoplasm] + 0.0001 dolichyl phosphate [endoplasmic reticulum] + 0.00054 sphingolipid ceramide pool (pseudo-metabolite) [endoplasmic reticulum] => 23.09 H+_p+1 [cytoplasm] + 23.09 phosphate [cytoplasm] + 23.09 ADP [cytoplasm] + biomass [cytoplasm] + 1e-05 apo-glycine cleavage H-protein (L-lysyl-[GcvH]) [mitochondria] + 1e-05 apo-E2 lipoyl domain (L-lysyl-[Lat1/Kgd2]) [mitochondria] | several | - | - | -
R2286: octanoyl-[ACP]:H-protein N-octanoyltransferase, mitochondrial (LIP2-type) | octanoyl-ACP + apo-glycine cleavage H-protein (L-lysyl-[GcvH]) => octanoyl-H-protein (N6-octanoyl-L-lysyl-[GcvH]) + ACP1 | mitochondria | 2.3.1.181 | YALI1F34729g | -
R2288: LIP3-dependent lipoylation of E2 lipoyl domains, mitochondrial (lumped; mechanism unresolved) | lipoylprotein + apo-E2 lipoyl domain (L-lysyl-[Lat1/Kgd2]) => apo-glycine cleavage H-protein (L-lysyl-[GcvH]) + lipoyl-E2 (N6-lipoyl-L-lysyl-[Lat1/Kgd2]) | mitochondria | - | YALI1C04991g and COBRAProtein387 [YALI1E00574g] | -
BIOMASS_C_core: Biomass synthesis core structural (essential catalytic and structural polymers only) | 0.035251 ergosterol [cytoplasm] + 0.172773 Val-tRNA(Val) [cytoplasm] + 0.943397 (1-3)-beta-D-glucan [cytoplasm] + 0.235849 mannan [cytoplasm] + 23.09 ATP [cytoplasm] + 0.059363 UMP [cytoplasm] + 3.5e-05 phosphatidyl-L-serine [endosomal membrane] + 7.5e-05 1-phosphatidyl-1D-myo-inositol [endosomal membrane] + 0.000237 phosphatidylethanolamine [lipid particle] + 0.000346 phosphatidylcholine [lipid particle] + 5.8e-05 phosphatidate [lipid particle] + 0.567939 Ala-tRNA(Ala) [cytoplasm] + 0.125563 Arg-tRNA(Arg) [cytoplasm] + 0.186498 Asn-tRNA(Asn) [cytoplasm] + 23.09 H2O [cytoplasm] + 0.186531 Asp-tRNA(Asp) [cytoplasm] + 0.003029 zymosterol [cytoplasm] + 0.868358 chitin [cytoplasm] + 0.003632 Cys-tRNA(Cys) [cytoplasm] + 0.010436 dCMP [cytoplasm] + 0.009226 dGMP [cytoplasm] + 0.010353 dTMP [cytoplasm] + 0.243866 Gln-tRNA(Gln) [cytoplasm] + 0.243904 Glu-tRNA(Glu) [cytoplasm] + 0.509943 Gly-tRNA(Gly) [cytoplasm] + 0.053881 His-tRNA(His) [cytoplasm] + 0.090566 Ile-tRNA(Ile) [cytoplasm] + 0.19455 Leu-tRNA(Leu) [cytoplasm] + 0.275005 Lys-tRNA(Lys) [cytoplasm] + 0.044232 Met-tRNA(Met) [cytoplasm] + 0.082571 Phe-tRNA(Phe) [cytoplasm] + 0.055401 AMP [cytoplasm] + 0.01007 dAMP [cytoplasm] + 0.206372 Pro-tRNA(Pro) [cytoplasm] + 0.050871 GMP [cytoplasm] + 0.284699 Ser-tRNA(Ser) [cytoplasm] + 0.05721 CMP [cytoplasm] + 0.02 sulphate [cytoplasm] + 0.210543 Thr-tRNA(Thr) [cytoplasm] + 0.002154 Trp-tRNA(Trp) [cytoplasm] + 0.041282 Tyr-tRNA(Tyr) [cytoplasm] => 0.172773 tRNA(Val) [cytoplasm] + 23.09 H+_p+1 [cytoplasm] + 23.09 ADP [cytoplasm] + 0.567939 tRNA(Ala) [cytoplasm] + 0.125563 tRNA(Arg) [cytoplasm] + 0.186498 tRNA(Asn) [cytoplasm] + 0.186531 tRNA(Asp) [cytoplasm] + 23.09 phosphate [cytoplasm] + 0.003632 tRNA(Cys) [cytoplasm] + 0.243866 tRNA(Gln) [cytoplasm] + 0.243904 tRNA(Glu) [cytoplasm] + 0.509943 tRNA(Gly) [cytoplasm] + 0.053881 tRNA(His) [cytoplasm] + 0.090566 tRNA(Ile) [cytoplasm] + 0.19455 tRNA(Leu) [cytoplasm] + 0.275005 tRNA(Lys) [cytoplasm] + 0.044232 tRNA(Met) [cytoplasm] + 0.082571 tRNA(Phe) [cytoplasm] + 0.206372 tRNA(Pro) [cytoplasm] + 0.284699 tRNA(Ser) [cytoplasm] + 0.210543 tRNA(Thr) [cytoplasm] + 0.002154 tRNA(Trp) [cytoplasm] + 0.041282 tRNA(Tyr) [cytoplasm] | several | - | - | -
BIOMASS_C_full: Biomass synthesis full physiological (including storage carbohydrates and lipids) | 0.035251 ergosterol [cytoplasm] + 0.172773 Val-tRNA(Val) [cytoplasm] + 0.943397 (1-3)-beta-D-glucan [cytoplasm] + 0.235849 mannan [cytoplasm] + 23.09 ATP [cytoplasm] + 0.059363 UMP [cytoplasm] + 3.5e-05 phosphatidyl-L-serine [endosomal membrane] + 0.000234 triglyceride [lipid particle] + 7.5e-05 1-phosphatidyl-1D-myo-inositol [endosomal membrane] + 0.000237 phosphatidylethanolamine [lipid particle] + 0.000346 phosphatidylcholine [lipid particle] + 5.8e-05 phosphatidate [lipid particle] + 0.567939 Ala-tRNA(Ala) [cytoplasm] + 0.00686 trehalose [cytoplasm] + 0.125563 Arg-tRNA(Arg) [cytoplasm] + 0.186498 Asn-tRNA(Asn) [cytoplasm] + 23.09 H2O [cytoplasm] + 0.186531 Asp-tRNA(Asp) [cytoplasm] + 0.003029 zymosterol [cytoplasm] + 0.868358 chitin [cytoplasm] + 0.003632 Cys-tRNA(Cys) [cytoplasm] + 0.010436 dCMP [cytoplasm] + 0.009226 dGMP [cytoplasm] + 0.010353 dTMP [cytoplasm] + 0.243866 Gln-tRNA(Gln) [cytoplasm] + 0.243904 Glu-tRNA(Glu) [cytoplasm] + 0.509943 Gly-tRNA(Gly) [cytoplasm] + 0.053881 His-tRNA(His) [cytoplasm] + 0.090566 Ile-tRNA(Ile) [cytoplasm] + 0.19455 Leu-tRNA(Leu) [cytoplasm] + 0.275005 Lys-tRNA(Lys) [cytoplasm] + 0.044232 Met-tRNA(Met) [cytoplasm] + 0.082571 Phe-tRNA(Phe) [cytoplasm] + 0.055401 AMP [cytoplasm] + 0.01007 dAMP [cytoplasm] + 0.206372 Pro-tRNA(Pro) [cytoplasm] + 0.050871 GMP [cytoplasm] + 0.284699 Ser-tRNA(Ser) [cytoplasm] + 0.05721 CMP [cytoplasm] + 0.02 sulphate [cytoplasm] + 0.210543 Thr-tRNA(Thr) [cytoplasm] + 0.002154 Trp-tRNA(Trp) [cytoplasm] + 0.041282 Tyr-tRNA(Tyr) [cytoplasm] => 0.172773 tRNA(Val) [cytoplasm] + 23.09 H+_p+1 [cytoplasm] + 23.09 ADP [cytoplasm] + 0.567939 tRNA(Ala) [cytoplasm] + 0.125563 tRNA(Arg) [cytoplasm] + 0.186498 tRNA(Asn) [cytoplasm] + 0.186531 tRNA(Asp) [cytoplasm] + 23.09 phosphate [cytoplasm] + 0.003632 tRNA(Cys) [cytoplasm] + 0.243866 tRNA(Gln) [cytoplasm] + 0.243904 tRNA(Glu) [cytoplasm] + 0.509943 tRNA(Gly) [cytoplasm] + 0.053881 tRNA(His) [cytoplasm] + 0.090566 tRNA(Ile) [cytoplasm] + 0.19455 tRNA(Leu) [cytoplasm] + 0.275005 tRNA(Lys) [cytoplasm] + 0.044232 tRNA(Met) [cytoplasm] + 0.082571 tRNA(Phe) [cytoplasm] + 0.206372 tRNA(Pro) [cytoplasm] + 0.284699 tRNA(Ser) [cytoplasm] + 0.210543 tRNA(Thr) [cytoplasm] + 0.002154 tRNA(Trp) [cytoplasm] + 0.041282 tRNA(Tyr) [cytoplasm] | several | - | - | -
R1178: insosine kinase | ATP + inosine => IMP + ADP | cytoplasm | 2.7.1.73 | - | -
R1274: nucleoside-triphosphatase (dGTP) | H2O + dGTP => phosphate + dGDP | cytoplasm | 3.6.1.-, 3.6.1.15 | - | -
R1273: nucleoside-diphosphatase (dGDP) | H2O + dGDP => phosphate + dGMP | cytoplasm | 3.6.1.55, 3.6.1.6, 3.1.3.5 | - | -
R1292: panthetheine-phosphate adenylyltransferase | ATP + pantetheine 4'-phosphate => 2 H+_p+1 + diphosphate + 3'-dephospho-CoA | mitochondria | 2.7.7.3 | - | -
R989: 5-formethyltetrahydrofolate cyclo-ligase | ATP + 5-formyltetrahydrofolic acid + H+_p+1 => phosphate + ADP + 5,10-methenyl-THF | mitochondria | 6.3.3.2 | - | -
R1194: L-1-pyrroline-3-hydroxy-5-carboxylate spontaneous conversion to L-4-hydroxyglutamate semialdehyde | H2O + H+_p+1 + 1-pyrroline-3-hydroxy-5-carboxylic acid => L-4-hydroxyglutamic semialdehyde | mitochondria | - | - | -
R1302: pyridoxal kinase | ATP + pyridoxal => ADP + pyridoxal 5'-phosphate | cytoplasm | 2.7.1.35 | COBRAProtein874 [YALI1A08512g] | -
R1308: pyrimidine-nucleoside phosphorylase (uracil) | phosphate + uridine <=> uracil + alpha-D-ribose 1-phosphate | cytoplasm | 2.4.2.2, 2.4.2.3, 2.4.2.4 | - | -
R1342: thiamine-phosphate kinase | ATP + TMP => ADP + TDP | cytoplasm | 2.7.4.16 | - | - Closed in the default model.
R1347: thymidine kinase (ATP:thymidine) | ATP + thymidine => ADP + dTMP | cytoplasm | 2.7.1.145, 2.7.1.21, 2.7.1.76 | - | -
R1383: sedoheptulose bisphosphatase | sedoheptulose 1,7-bisphosphate + H2O => phosphate + sedoheptulose 7-phosphate | cytoplasm | - | YALI1_D11686g [YALI1D11686g] | -
R1556: cis-aconitate(3-) to isocitrate | H2O + cis-aconitate <=> isocitrate | cytoplasm | 4.2.1.3, 4.2.1.- | YALI1_D11984g [YALI1D11984g] | -
R1708: succinyl-CoA:acetate CoA transferase | succinyl-CoA + acetate <=> acetyl-CoA + succinate | mitochondria | 3.1.2.1 | COBRAProtein87 [YALI1E36437g] | -
R1714: uridine hydrolase | H2O + uridine => uracil + D-ribose | cytoplasm | 3.2.2.3, 3.2.2.8 | YALI1_F05220g [YALI1F05220g] | -
R1720: DAG kinase | CTP + diglyceride => H+_p+1 + phosphatidate + CDP | endosomal membrane | - | YALI1_F25444g [YALI1F25444g] | - Closed in the default model.
R1760: lysoPA phosphatase, cytoplasm | H2O + 1-acyl-sn-glycerol 3-phosphate => phosphate + 1-monoglyceride | cytoplasm | - | YALI1_F34187g [YALI1F34187g] | -
R1761: lysoPA phosphatase, vacuolar membrane | H2O + 1-acyl-sn-glycerol 3-phosphate => phosphate + 1-monoglyceride | vacuolar membrane | - | YALI1_B19107g [YALI1B19107g] | -
R1762: lysoPA phosphatase, Golgi membrane | H2O + 1-acyl-sn-glycerol 3-phosphate => phosphate + 1-monoglyceride | Golgi membrane | - | YALI1_B19107g [YALI1B19107g] | -
R1767: PC phospholipase A2, lipid particle | H2O + phosphatidylcholine => H+_p+1 + fatty acid + 1-acylglycerophosphocholine | lipid particle | 3.1.1.- | YALI1_F13550g [YALI1F13550g] | -
R1770: PA kinase, vacuolar membrane | ATP + phosphatidate <=> ADP + 1,2-diacylglycerol 3-diphosphate | vacuolar membrane | - | - | -
R1843: 1-acyl-sn-gylcerol-3-phosphate acyltransferase | acyl-CoA + 1-acyl-sn-glycerol 3-phosphate => CoA + phosphatidate | endosomal membrane | 2.3.1.51 | YALI1_E22736g [YALI1E22736g] or YALI1_F25951g [YALI1F25951g] | - Closed in the default model.
R1846: 1-acyl-sn-gylcerol-3-phosphate acyltransferase | acyl-CoA + 1-acyl-sn-glycerol 3-phosphate => CoA + phosphatidate | lipid particle | 2.3.1.51, 3.1.1.- | YALI1_E22736g [YALI1E22736g] or YALI1_F13550g [YALI1F13550g] or YALI1_D21511g [YALI1D21511g] | - Closed in the default model.
R1870: fatty-acid--CoA ligase (octadecadienoate), ER membrane | CoA + ATP + linoleate => diphosphate + AMP + linoleoyl-CoA | endosomal membrane | - | YALI1_D22124g [YALI1D22124g] | -
R1871: fatty-acid--CoA ligase (octadecadienoate), lipid particle | CoA + ATP + linoleate => diphosphate + AMP + linoleoyl-CoA | lipid particle | - | YALI1_D22124g [YALI1D22124g] | -
R1872: fatty-acid--CoA ligase (octadecadienoate), peroxisome | CoA + ATP + linoleate => AMP + diphosphate + linoleoyl-CoA | peroxisome | - | YALI1_E19172g [YALI1E19172g] | -
R1891: glycerol transport, mm - cy | glycerol [mitochondrial membrane] <=> glycerol [cytoplasm] | several | - | - | -
R1901: L-asparaginase | H2O + L-asparagine <=> ammonium + L-aspartate | cytoplasm | 3.5.1.1, 3.5.1.38, 3.5.5.4 | - | -
R1982: 2-Deoxy-D-Ribose transport | 2-deoxy-D-ribose [cytoplasm] <=> 2-Deoxy-D-Ribose [extracellular] | several | - | YALI1_D23885g [YALI1D23885g] | -
R_NTP1: Nucleoside-triphosphatase (ATP) | ATP + H2O => ADP + phosphate | cytoplasm | 7.1.2.2 | COBRAProtein663 [YALI1A09766g] or COBRAProtein94 [YALI1E41893g] | -
R_OAADCm: Oxaloacetate decarboxylase | oxaloacetate => CO2 + pyruvate | mitochondria | 1.1.1.38 | COBRAProtein484 [YALI1E22303g] | -
SPHPL: Sphinganine phosphate lyase | sphinganine 1-phosphate [endoplasmic reticulum] <=> O-phosphoethanolamine [cytoplasm] + hexadecanal [cytoplasm] | several | 4.1.2.27 | COBRAProtein583 [YALI1E33285g] | -
R_G6PPer: Glucose-6-phosphate phosphatase, edoplasmic reticular | D-glucose [cytoplasm] + phosphate [endoplasmic reticulum] <=> D-glucose 6-phosphate [cytoplasm] + H2O [endoplasmic reticulum] | several | 3.1.3.2 | COBRAProtein94 [YALI1E41893g] | -
R_NTP7: Nucleoside-triphosphatase (UTP) | UTP + H2O => UDP + phosphate | cytoplasm | 3.1.3.2 | COBRAProtein94 [YALI1E41893g] | -
R_GNP: Phosphogluconate phosphatase | D-gluconate [cytoplasm] + phosphate [cytoplasm] <=> 6-phospho-D-gluconate [cytoplasm] + H2O [peroxisome] | several | 3.1.3.2 | COBRAProtein94 [YALI1E41893g] | -
R_NDP1: Nucleoside diphosphatase  ADP | ADP + H2O => AMP + phosphate | cytoplasm | 3.1.3.2 | COBRAProtein94 [YALI1E41893g] | -
R_PGAM1_PhosHydro: PGAM1 PhosHydro | phosphoenolpyruvate + H2O => pyruvate + phosphate | cytoplasm | 3.1.3.2 | COBRAProtein94 [YALI1E41893g] | -
R_NTP3pp: Nucleoside-triphosphatase (GTP) | GTP + H2O => GDP + phosphate | cytoplasm | 3.1.3.2 | COBRAProtein94 [YALI1E41893g] | -
TRNA_BIOMASS_R798: Biomass incorporation of L-valine_C5H11NO2 through charged tRNA | Val-tRNA(Val) => Protein-incorporated L-valine_C5H11NO2 requirement (experimental B split) + tRNA(Val) | cytoplasm | - | - | -
TRNA_BIOMASS_R129: Biomass incorporation of L-alanine_C3H7NO2 through charged tRNA | Ala-tRNA(Ala) => Protein-incorporated L-alanine_C3H7NO2 requirement (experimental B split) + tRNA(Ala) | cytoplasm | - | - | -
TRNA_BIOMASS_R154: Biomass incorporation of L-arginine_C6H14N4O2 through charged tRNA | Arg-tRNA(Arg) => Protein-incorporated L-arginine_C6H14N4O2 requirement (experimental B split) + tRNA(Arg) | cytoplasm | - | - | -
TRNA_BIOMASS_R157: Biomass incorporation of L-asparagine_C4H8N2O3 through charged tRNA | Asn-tRNA(Asn) => Protein-incorporated L-asparagine_C4H8N2O3 requirement (experimental B split) + tRNA(Asn) | cytoplasm | - | - | -
TRNA_BIOMASS_R165: Biomass incorporation of L-aspartate_C4H7NO4 through charged tRNA | Asp-tRNA(Asp) => Protein-incorporated L-aspartate_C4H7NO4 requirement (experimental B split) + tRNA(Asp) | cytoplasm | - | - | -
TRNA_BIOMASS_R248: Biomass incorporation of L-cysteine_C3H7NO2S through charged tRNA | Cys-tRNA(Cys) => Protein-incorporated L-cysteine_C3H7NO2S requirement (experimental B split) + tRNA(Cys) | cytoplasm | - | - | -
TRNA_BIOMASS_R336: Biomass incorporation of L-glutamine_C5H10N2O3 through charged tRNA | Gln-tRNA(Gln) => Protein-incorporated L-glutamine_C5H10N2O3 requirement (experimental B split) + tRNA(Gln) | cytoplasm | - | - | -
TRNA_BIOMASS_R337: Biomass incorporation of L-glutamate_C5H9NO4 through charged tRNA | Glu-tRNA(Glu) => Protein-incorporated L-glutamate_C5H9NO4 requirement (experimental B split) + tRNA(Glu) | cytoplasm | - | - | -
TRNA_BIOMASS_R368: Biomass incorporation of L-glycine_C2H5NO2 through charged tRNA | Gly-tRNA(Gly) => Protein-incorporated L-glycine_C2H5NO2 requirement (experimental B split) + tRNA(Gly) | cytoplasm | - | - | -
TRNA_BIOMASS_R392: Biomass incorporation of L-histidine_C6H9N3O2 through charged tRNA | His-tRNA(His) => Protein-incorporated L-histidine_C6H9N3O2 requirement (experimental B split) + tRNA(His) | cytoplasm | - | - | -
TRNA_BIOMASS_R493: Biomass incorporation of L-isoleucine_C6H13NO2 through charged tRNA | Ile-tRNA(Ile) => Protein-incorporated L-isoleucine_C6H13NO2 requirement (experimental B split) + tRNA(Ile) | cytoplasm | - | - | -
TRNA_BIOMASS_R522: Biomass incorporation of L-leucine_C6H13NO2 through charged tRNA | Leu-tRNA(Leu) => Protein-incorporated L-leucine_C6H13NO2 requirement (experimental B split) + tRNA(Leu) | cytoplasm | - | - | -
TRNA_BIOMASS_R531: Biomass incorporation of L-lysine_C6H14N2O2 through charged tRNA | Lys-tRNA(Lys) => Protein-incorporated L-lysine_C6H14N2O2 requirement (experimental B split) + tRNA(Lys) | cytoplasm | - | - | -
TRNA_BIOMASS_R547: Biomass incorporation of L-methionine_C5H11NO2S through charged tRNA | Met-tRNA(Met) => Protein-incorporated L-methionine_C5H11NO2S requirement (experimental B split) + tRNA(Met) | cytoplasm | - | - | -
TRNA_BIOMASS_R625: Biomass incorporation of L-phenylalanine_C9H11NO2 through charged tRNA | Phe-tRNA(Phe) => Protein-incorporated L-phenylalanine_C9H11NO2 requirement (experimental B split) + tRNA(Phe) | cytoplasm | - | - | -
TRNA_BIOMASS_R673: Biomass incorporation of L-proline_C5H9NO2 through charged tRNA | Pro-tRNA(Pro) => Protein-incorporated L-proline_C5H9NO2 requirement (experimental B split) + tRNA(Pro) | cytoplasm | - | - | -
TRNA_BIOMASS_R723: Biomass incorporation of L-serine_C3H7NO3 through charged tRNA | Ser-tRNA(Ser) => Protein-incorporated L-serine_C3H7NO3 requirement (experimental B split) + tRNA(Ser) | cytoplasm | - | - | -
TRNA_BIOMASS_R759: Biomass incorporation of L-threonine_C4H9NO3 through charged tRNA | Thr-tRNA(Thr) => Protein-incorporated L-threonine_C4H9NO3 requirement (experimental B split) + tRNA(Thr) | cytoplasm | - | - | -
TRNA_BIOMASS_R771: Biomass incorporation of L-tryptophan_C11H12N2O2 through charged tRNA | Trp-tRNA(Trp) => Protein-incorporated L-tryptophan_C11H12N2O2 requirement (experimental B split) + tRNA(Trp) | cytoplasm | - | - | -
TRNA_BIOMASS_R775: Biomass incorporation of L-tyrosine_C9H11NO3 through charged tRNA | Tyr-tRNA(Tyr) => Protein-incorporated L-tyrosine_C9H11NO3 requirement (experimental B split) + tRNA(Tyr) | cytoplasm | - | - | -
xPOOL_CER_m386: ceramide pool from ceramide-1-(C24)_ [C_er] (pseudo-reaction) | ceramide-1-(C24) => sphingolipid ceramide pool (pseudo-metabolite) | endoplasmic reticulum | - | - | -
xPOOL_CER_m388: ceramide pool from ceramide-2-(C24)_ [C_er] (pseudo-reaction) | ceramide-2-(C24) => sphingolipid ceramide pool (pseudo-metabolite) | endoplasmic reticulum | - | - | -
xPOOL_CER_m390: ceramide pool from ceramide-2'-(C24)_ [C_er] (pseudo-reaction) | ceramide-2'-(C24) => sphingolipid ceramide pool (pseudo-metabolite) | endoplasmic reticulum | - | - | -
xPOOL_CER_m391: ceramide pool from ceramide-1-(C26)_ [C_er] (pseudo-reaction) | ceramide-1-(C26) => sphingolipid ceramide pool (pseudo-metabolite) | endoplasmic reticulum | - | - | -
xPOOL_CER_m392: ceramide pool from ceramide-2-(C26)_ [C_er] (pseudo-reaction) | ceramide-2-(C26) => sphingolipid ceramide pool (pseudo-metabolite) | endoplasmic reticulum | - | - | -
xPOOL_CER_m393: ceramide pool from ceramide-2'-(C26)_ [C_er] (pseudo-reaction) | ceramide-2'-(C26) => sphingolipid ceramide pool (pseudo-metabolite) | endoplasmic reticulum | - | - | -
xPOOL_CER_m397: ceramide pool from ceramide-3-(C24)_ [C_er] (pseudo-reaction) | ceramide-3-(C24) => sphingolipid ceramide pool (pseudo-metabolite) | endoplasmic reticulum | - | - | -
xPOOL_CER_m398: ceramide pool from ceramide-3-(C26)_ [C_er] (pseudo-reaction) | ceramide-3-(C26) => sphingolipid ceramide pool (pseudo-metabolite) | endoplasmic reticulum | - | - | -
xPOOL_CER_m399: ceramide pool from ceramide-4-(C24)_ [C_er] (pseudo-reaction) | ceramide-4-(C24) => sphingolipid ceramide pool (pseudo-metabolite) | endoplasmic reticulum | - | - | -
xPOOL_CER_m400: ceramide pool from ceramide-4-(C26)_ [C_er] (pseudo-reaction) | ceramide-4-(C26) => sphingolipid ceramide pool (pseudo-metabolite) | endoplasmic reticulum | - | - | -
R984: 5'-nucleotidase (dUMP) | H2O + dUMP => phosphate + 2'-deoxyuridine | cytoplasm | 3.1.3.-, 3.1.3.2, 3.1.3.31, 3.1.3.5, 3.1.3.89 | - | -
R1090: deoxyuridine kinase (ATP:deoxyuridine) | ATP + 2'-deoxyuridine => ADP + dUMP | cytoplasm | 2.7.1.145, 2.7.1.21 | - | -
R1759: DGPP phosphatase | H2O + 1,2-diacylglycerol 3-diphosphate => H+_p+1 + phosphate + phosphatidate | Golgi membrane | - | YALI1_B19107g [YALI1B19107g] | -
R1769: PA kinase, Golgi membrane | ATP + phosphatidate <=> ADP + 1,2-diacylglycerol 3-diphosphate | Golgi membrane | - | - | -
R1766: lysoPE acyltransferase, lipid particle | acyl-CoA + 1-acylglycerophosphoethanolamine => CoA + phosphatidylethanolamine | lipid particle | 3.1.1.- | COBRAProtein924 [YALI1D20257g] | -
R1768: PE phospholipase A2, lipid particle | H2O + phosphatidylethanolamine => H+_p+1 + fatty acid + 1-acylglycerophosphoethanolamine | lipid particle | 3.1.1.- | YALI1_F13550g [YALI1F13550g] | -